One subsystem of Model Exported from COBRA Toolbox (emilpaulitz/PCM), a genome-scale metabolic model of an organism or community that the file does not name: 6 reactions and 1 gene.

- alpha-Ketoglutarate, 2-Oxoglutarate + L-Leucine + 0.086095 prot_G00858 -> Glutamate + 4-Methyl-2-oxopentanoate in the chloroplast. L-Leucine:2-oxoglutarate aminotransferase (EC 2.6.1.42), encoded by ATBla_1_3G45410. Rhea 18321, 18322; KEGG R01090; MetaNetX MNXR192685.
- Glutamate + 4-Methyl-2-oxopentanoate + 0.148821 prot_G00858 -> alpha-Ketoglutarate, 2-Oxoglutarate + L-Leucine in the chloroplast. L-Leucine:2-oxoglutarate aminotransferase (reversible) (EC 2.6.1.42), encoded by ATBla_1_3G45410. Rhea 18321, 18322; KEGG R01090; MetaNetX MNXR192685.
- alpha-Ketoglutarate, 2-Oxoglutarate + L-Valine + 0.0846951 prot_G00858 -> Glutamate + 3-Methyl-2-oxobutanoate in the chloroplast. L-Valine:2-oxoglutarate aminotransferase (EC 2.6.1.42), encoded by ATBla_1_3G45410. Rhea 24813, 24814; KEGG R01214; MetaNetX MNXR96230.
- Glutamate + 3-Methyl-2-oxobutanoate + 0.0598707 prot_G00858 -> alpha-Ketoglutarate, 2-Oxoglutarate + L-Valine in the chloroplast. L-Valine:2-oxoglutarate aminotransferase (reversible) (EC 2.6.1.42), encoded by ATBla_1_3G45410. Rhea 24813, 24814; KEGG R01214; MetaNetX MNXR96230.
- alpha-Ketoglutarate, 2-Oxoglutarate + H+, proton + L-Isoleucine + 0.0598707 prot_G00858 -> Glutamate + (S)-3-Methyl-2-oxopentanoic acid in the chloroplast. L-Isoleucine:2-oxoglutarate aminotransferase (EC 2.6.1.42), encoded by ATBla_1_3G45410. Rhea 24801, 24802; KEGG R02199; MetaNetX MNXR198610.
- Glutamate + (S)-3-Methyl-2-oxopentanoic acid + 0.0598707 prot_G00858 -> alpha-Ketoglutarate, 2-Oxoglutarate + H+, proton + L-Isoleucine in the chloroplast. L-Isoleucine:2-oxoglutarate aminotransferase (reversible) (EC 2.6.1.42), encoded by ATBla_1_3G45410. Rhea 24801, 24802; KEGG R02199; MetaNetX MNXR198610.

Subsystem: Glucosinolate biosynthesis